A KEGG organism pathway
Organism: Rhizobium hidalgonense (Prokaryotes > Bacteria > Alphaproteobacteria > Rhizobium) (part 2 of 10)
Genes are placed on KEGG's reference pathway by orthology. The organism may not use every step.

[Reaction sequence 7]
Step 9: L-Histidinol <=> L-Histidinal. L-Histidinol + NAD+ <=> L-Histidinal + NADH + H+ (R03012, EC 1.1.1.23). Catalysed by histidinol dehydrogenase: hisD (FFM81_018055).
Step 10: L-Histidinal <=> L-Histidine. L-Histidinal + H2O + NAD+ <=> L-Histidine + NADH + H+ (R01163, EC 1.1.1.23). Catalysed by histidinol dehydrogenase: hisD.

[Reaction sequence 8]
Step 1: L-Aspartate <=> 4-Phospho-L-aspartate. ATP + L-Aspartate <=> ADP + 4-Phospho-L-aspartate (R00480, EC 2.7.2.4). Catalysed by aspartate kinase: FFM81_002125.
Step 2: 4-Phospho-L-aspartate <=> L-Aspartate 4-semialdehyde. L-Aspartate 4-semialdehyde + Orthophosphate + NADP+ <=> 4-Phospho-L-aspartate + NADPH + H+ (R02291, EC 1.2.1.11). Catalysed by aspartate-semialdehyde dehydrogenase: FFM81_000075.
Step 3: L-Aspartate 4-semialdehyde <=> (2S,4S)-4-Hydroxy-2,3,4,5-tetrahydrodipicolinate. L-Aspartate 4-semialdehyde + Pyruvate <=> (2S,4S)-4-Hydroxy-2,3,4,5-tetrahydrodipicolinate + H2O (R10147, EC 4.3.3.7). Catalysed by 4-hydroxy-tetrahydrodipicolinate synthase: FFM81_001420, FFM81_005395, FFM81_007200, FFM81_014175, FFM81_023340, FFM81_023570, FFM81_024905, FFM81_025190, FFM81_025765, FFM81_028335.
Step 4: (2S,4S)-4-Hydroxy-2,3,4,5-tetrahydrodipicolinate <=> 2,3,4,5-Tetrahydrodipicolinate. 2,3,4,5-Tetrahydrodipicolinate + NAD+ + H2O <=> (2S,4S)-4-Hydroxy-2,3,4,5-tetrahydrodipicolinate + NADH + H+ (R04198, EC 1.17.1.8). Catalysed by 4-hydroxy-tetrahydrodipicolinate reductase: FFM81_008215, FFM81_020235. Alternatively: 2,3,4,5-Tetrahydrodipicolinate + NADP+ + H2O <=> (2S,4S)-4-Hydroxy-2,3,4,5-tetrahydrodipicolinate + NADPH + H+ (R04199, EC 1.17.1.8). Catalysed by 4-hydroxy-tetrahydrodipicolinate reductase: FFM81_008215, FFM81_020235.
Step 5: 2,3,4,5-Tetrahydrodipicolinate <=> N-Succinyl-2-L-amino-6-oxoheptanedioate. Succinyl-CoA + 2,3,4,5-Tetrahydrodipicolinate + H2O <=> CoA + N-Succinyl-2-L-amino-6-oxoheptanedioate (R04365, EC 2.3.1.117). Catalysed by 2,3,4,5-tetrahydropyridine-2,6-dicarboxylate N-succinyltransferase: dapD (FFM81_018970).
Step 6: N-Succinyl-2-L-amino-6-oxoheptanedioate <=> N-Succinyl-LL-2,6-diaminoheptanedioate. N-Succinyl-LL-2,6-diaminoheptanedioate + 2-Oxoglutarate <=> N-Succinyl-2-L-amino-6-oxoheptanedioate + L-Glutamate (R04475, EC 2.6.1.17). Catalysed by acetylornithine/N-succinyldiaminopimelate aminotransferase: FFM81_018410.
Step 7: N-Succinyl-LL-2,6-diaminoheptanedioate <=> LL-2,6-Diaminoheptanedioate. N-Succinyl-LL-2,6-diaminoheptanedioate + H2O <=> Succinate + LL-2,6-Diaminoheptanedioate (R02734, EC 3.5.1.18). Catalysed by succinyl-diaminopimelate desuccinylase: dapE (FFM81_018975).
Step 8: LL-2,6-Diaminoheptanedioate <=> meso-2,6-Diaminoheptanedioate (R02735, EC 5.1.1.7). Catalysed by diaminopimelate epimerase: FFM81_000900.
Step 9: meso-2,6-Diaminoheptanedioate <=> L-Lysine. meso-2,6-Diaminoheptanedioate <=> L-Lysine + CO2 (R00451, EC 4.1.1.20). Catalysed by diaminopimelate decarboxylase: lysA (FFM81_001920).

[Reaction sequence 9]
Step 1: ADP <=> dADP. dADP + Thioredoxin disulfide + H2O <=> Thioredoxin + ADP (R02017, EC 1.17.4.1). Catalysed by ribonucleoside-diphosphate reductase alpha chain: nrdE (FFM81_002375), FFM81_012315; ribonucleoside-diphosphate reductase beta chain: nrdF (FFM81_002380).
Step 2: dADP <=> dATP. ATP + dADP <=> ADP + dATP (R01137, EC 2.7.4.6). Catalysed by nucleoside-diphosphate kinase: ndk (FFM81_013740).
Step 3: New starting compound: GDP <=> dGDP. dGDP + Thioredoxin disulfide + H2O <=> GDP + Thioredoxin (R02019, EC 1.17.4.1). Catalysed by ribonucleoside-diphosphate reductase alpha chain: nrdE, FFM81_012315; ribonucleoside-diphosphate reductase beta chain: nrdF.
Step 4: dGDP <=> dGTP. ATP + dGDP <=> ADP + dGTP (R01857, EC 2.7.4.6). Catalysed by nucleoside-diphosphate kinase: ndk.
Step 5: New starting compound: CDP <=> dCDP. dCDP + Thioredoxin disulfide + H2O <=> Thioredoxin + CDP (R02024, EC 1.17.4.1). Catalysed by ribonucleoside-diphosphate reductase alpha chain: nrdE, FFM81_012315; ribonucleoside-diphosphate reductase beta chain: nrdF.
Step 6: dCDP <=> dCTP. ATP + dCDP <=> ADP + dCTP (R02326, EC 2.7.4.6). Catalysed by nucleoside-diphosphate kinase: ndk.
Step 7: New starting compound: UDP <=> dUDP. dUDP + Thioredoxin disulfide + H2O <=> Thioredoxin + UDP (R02018, EC 1.17.4.1). Catalysed by ribonucleoside-diphosphate reductase alpha chain: nrdE, FFM81_012315; ribonucleoside-diphosphate reductase beta chain: nrdF.
Step 8: dUDP <=> dUTP. ATP + dUDP <=> ADP + dUTP (R02331, EC 2.7.4.6). Catalysed by nucleoside-diphosphate kinase: ndk.

[Reaction sequence 10]
Step 1: GTP <=> Formamidopyrimidine nucleoside triphosphate. Reaction R00428 (folE), as in step 1 of reaction sequence 2.
Step 2: Formamidopyrimidine nucleoside triphosphate <=> 2,5-Diaminopyrimidine nucleoside triphosphate. Reaction R05046 (folE), as in step 2 of reaction sequence 2.
Step 3: 2,5-Diaminopyrimidine nucleoside triphosphate <=> 2,5-Diamino-6-(5'-triphosphoryl-3',4'-trihydroxy-2'-oxopentyl)-amino-4-oxopyrimidine. Reaction R05048 (folE), as in step 3 of reaction sequence 2.
Step 4: 2,5-Diamino-6-(5'-triphosphoryl-3',4'-trihydroxy-2'-oxopentyl)-amino-4-oxopyrimidine <=> 7,8-Dihydroneopterin 3'-triphosphate. Reaction R04639 (folE), as in step 4 of reaction sequence 2.
Step 5: 7,8-Dihydroneopterin 3'-triphosphate <=> 6-Carboxy-5,6,7,8-tetrahydropterin. 7,8-Dihydroneopterin 3'-triphosphate + H2O <=> 6-Carboxy-5,6,7,8-tetrahydropterin + Acetaldehyde + Triphosphate (R09959, EC 4.1.2.50). Catalysed by 6-pyruvoyltetrahydropterin/6-carboxytetrahydropterin synthase: queD (FFM81_002395).
Step 6: 6-Carboxy-5,6,7,8-tetrahydropterin <=> 7-Carboxy-7-carbaguanine. 6-Carboxy-5,6,7,8-tetrahydropterin <=> 7-Carboxy-7-carbaguanine + Ammonia (R10002, EC 4.3.99.3). Catalysed by 7-carboxy-7-deazaguanine synthase: queE (FFM81_002390).
Step 7: 7-Carboxy-7-carbaguanine <=> 7-Cyano-7-carbaguanine. 2 ATP + Ammonia + 7-Carboxy-7-carbaguanine <=> 2 AMP + 2 Diphosphate + 7-Cyano-7-carbaguanine (R09978, EC 6.3.4.20). Catalysed by 7-cyano-7-deazaguanine synthase: queC (FFM81_002400).
Step 8: 7-Cyano-7-carbaguanine <=> 7-Aminomethyl-7-carbaguanine. 7-Aminomethyl-7-carbaguanine + 2 NADP+ <=> 7-Cyano-7-carbaguanine + 2 NADPH + 2 H+ (R07605, EC 1.7.1.13). Catalysed by 7-cyano-7-deazaguanine reductase: queF (FFM81_005805).

[Reaction sequence 11]
Step 1: Phosphoenolpyruvate + D-Erythrose 4-phosphate <=> 2-Dehydro-3-deoxy-D-arabino-heptonate 7-phosphate. Phosphoenolpyruvate + D-Erythrose 4-phosphate + H2O <=> 2-Dehydro-3-deoxy-D-arabino-heptonate 7-phosphate + Orthophosphate (R01826, EC 2.5.1.54). Catalysed by 3-deoxy-7-phosphoheptulonate synthase: FFM81_009440, FFM81_009490.
Step 2: 2-Dehydro-3-deoxy-D-arabino-heptonate 7-phosphate <=> 3-Dehydroquinate. 2-Dehydro-3-deoxy-D-arabino-heptonate 7-phosphate <=> 3-Dehydroquinate + Orthophosphate (R03083, EC 4.2.3.4). Catalysed by 3-dehydroquinate synthase: FFM81_001780.
Step 3: 3-Dehydroquinate <=> 3-Dehydroshikimate. 3-Dehydroquinate <=> 3-Dehydroshikimate + H2O (R03084, EC 4.2.1.10). Catalysed by 3-dehydroquinate dehydratase II: aroQ (FFM81_009870), aroQ (FFM81_011680), FFM81_030785.
Step 4: 3-Dehydroshikimate <=> Shikimate. Shikimate + NADP+ <=> 3-Dehydroshikimate + NADPH + H+ (R02413, EC 1.1.1.25). Catalysed by shikimate dehydrogenase: FFM81_021115.
Step 5: Shikimate <=> Shikimate 3-phosphate. ATP + Shikimate <=> ADP + Shikimate 3-phosphate (R02412, EC 2.7.1.71). Catalysed by shikimate kinase: FFM81_001775.
Step 6: Shikimate 3-phosphate <=> 5-O-(1-Carboxyvinyl)-3-phosphoshikimate. Phosphoenolpyruvate + Shikimate 3-phosphate <=> Orthophosphate + 5-O-(1-Carboxyvinyl)-3-phosphoshikimate (R03460, EC 2.5.1.19). Catalysed by 3-phosphoshikimate 1-carboxyvinyltransferase: FFM81_016565.
Step 7: 5-O-(1-Carboxyvinyl)-3-phosphoshikimate <=> Chorismate. 5-O-(1-Carboxyvinyl)-3-phosphoshikimate <=> Chorismate + Orthophosphate (R01714, EC 4.2.3.5). Catalysed by chorismate synthase: aroC (FFM81_016345).

[Reaction sequence 12]
Step 1: D-Fructose 6-phosphate <=> D-Glucosamine 6-phosphate. L-Glutamine + D-Fructose 6-phosphate <=> L-Glutamate + D-Glucosamine 6-phosphate (R00768, EC 2.6.1.16). Catalysed by glutamine---fructose-6-phosphate transaminase (isomerizing): FFM81_000575, glmS (FFM81_010905), glmS (FFM81_032030).
Step 2: D-Glucosamine 6-phosphate <=> alpha-D-Glucosamine 1-phosphate. alpha-D-Glucosamine 1-phosphate <=> D-Glucosamine 6-phosphate (R02060, EC 5.4.2.10). Catalysed by phosphoglucosamine mutase: FFM81_003690.
Step 3: alpha-D-Glucosamine 1-phosphate <=> N-Acetyl-alpha-D-glucosamine 1-phosphate. Acetyl-CoA + alpha-D-Glucosamine 1-phosphate <=> CoA + N-Acetyl-alpha-D-glucosamine 1-phosphate (R05332, EC 2.3.1.157). Catalysed by bifunctional UDP-N-acetylglucosamine pyrophosphorylase / glucosamine-1-phosphate N-acetyltransferase: glmU (FFM81_010910).
Step 4: N-Acetyl-alpha-D-glucosamine 1-phosphate <=> UDP-N-acetyl-alpha-D-glucosamine. UTP + N-Acetyl-alpha-D-glucosamine 1-phosphate <=> Diphosphate + UDP-N-acetyl-alpha-D-glucosamine (R00416, EC 2.7.7.23). Catalysed by bifunctional UDP-N-acetylglucosamine pyrophosphorylase / glucosamine-1-phosphate N-acetyltransferase: glmU.
Step 5: UDP-N-acetyl-alpha-D-glucosamine <=> UDP-N-acetyl-3-(1-carboxyvinyl)-D-glucosamine. Phosphoenolpyruvate + UDP-N-acetyl-alpha-D-glucosamine <=> UDP-N-acetyl-3-(1-carboxyvinyl)-D-glucosamine + Orthophosphate (R00660, EC 2.5.1.7). Catalysed by UDP-N-acetylglucosamine 1-carboxyvinyltransferase: murA (FFM81_018065).
Step 6: UDP-N-acetyl-3-(1-carboxyvinyl)-D-glucosamine <=> UDP-N-acetylmuramate. UDP-N-acetylmuramate + NAD+ <=> UDP-N-acetyl-3-(1-carboxyvinyl)-D-glucosamine + NADH + H+ (R03191, EC 1.3.1.98). Catalysed by UDP-N-acetylmuramate dehydrogenase: murB (FFM81_006925). Alternatively: UDP-N-acetylmuramate + NADP+ <=> UDP-N-acetyl-3-(1-carboxyvinyl)-D-glucosamine + NADPH + H+ (R03192, EC 1.3.1.98). Catalysed by UDP-N-acetylmuramate dehydrogenase: murB.

[Reaction sequence 13]
Step 1: Chorismate <=> Anthranilate. Chorismate + Ammonia <=> Anthranilate + Pyruvate + H2O (R00985, EC 4.1.3.27). Catalysed by anthranilate synthase: FFM81_005785. Alternatively: Chorismate + L-Glutamine <=> Anthranilate + Pyruvate + L-Glutamate (R00986, EC 4.1.3.27). Catalysed by anthranilate synthase: FFM81_005785.
Step 2: Anthranilate <=> N-(5-Phospho-D-ribosyl)anthranilate. N-(5-Phospho-D-ribosyl)anthranilate + Diphosphate <=> Anthranilate + 5-Phospho-alpha-D-ribose 1-diphosphate (R01073, EC 2.4.2.18). Catalysed by anthranilate phosphoribosyltransferase: trpD (FFM81_010485).
Step 3: N-(5-Phospho-D-ribosyl)anthranilate <=> 1-(2-Carboxyphenylamino)-1-deoxy-D-ribulose 5-phosphate (R03509, EC 5.3.1.24). Catalysed by phosphoribosylanthranilate isomerase: FFM81_021030.
Step 4: 1-(2-Carboxyphenylamino)-1-deoxy-D-ribulose 5-phosphate <=> Indoleglycerol phosphate. 1-(2-Carboxyphenylamino)-1-deoxy-D-ribulose 5-phosphate <=> Indoleglycerol phosphate + CO2 + H2O (R03508, EC 4.1.1.48). Catalysed by indole-3-glycerol phosphate synthase: trpC (FFM81_010480).
Step 5: Indoleglycerol phosphate <=> L-Tryptophan. L-Serine + Indoleglycerol phosphate <=> L-Tryptophan + D-Glyceraldehyde 3-phosphate + H2O (R02722, EC 4.2.1.20). Catalysed by tryptophan synthase alpha chain: FFM81_021020; tryptophan synthase beta chain: trpB (FFM81_021025).

[Reaction sequence 14]
Step 1: L-Glutamate <=> N-Acetyl-L-glutamate. Acetyl-CoA + L-Glutamate <=> CoA + N-Acetyl-L-glutamate (R00259, EC 2.3.1.1). Catalysed by glutamate N-acetyltransferase / amino-acid N-acetyltransferase: argJ (FFM81_002070).
Step 2: N-Acetyl-L-glutamate <=> N-Acetyl-L-glutamate 5-phosphate. ATP + N-Acetyl-L-glutamate <=> ADP + N-Acetyl-L-glutamate 5-phosphate (R02649, EC 2.7.2.8). Catalysed by acetylglutamate kinase: argB (FFM81_018920).
Step 3: N-Acetyl-L-glutamate 5-phosphate <=> N-Acetyl-L-glutamate 5-semialdehyde. N-Acetyl-L-glutamate 5-semialdehyde + Orthophosphate + NADP+ <=> N-Acetyl-L-glutamate 5-phosphate + NADPH + H+ (R03443, EC 1.2.1.38). Catalysed by N-acetyl-gamma-glutamyl-phosphate reductase: argC (FFM81_013280).
Step 4: N-Acetyl-L-glutamate 5-semialdehyde <=> N-Acetylornithine. N-Acetylornithine + 2-Oxoglutarate <=> N-Acetyl-L-glutamate 5-semialdehyde + L-Glutamate (R02283, EC 2.6.1.11). Catalysed by acetylornithine/N-succinyldiaminopimelate aminotransferase: FFM81_018410.
Step 5: N-Acetylornithine <=> L-Ornithine. N-Acetylornithine + H2O <=> Acetate + L-Ornithine (R00669, EC 3.5.1.16). Catalysed by acetylornithine deacetylase: argE (FFM81_022590), argE (FFM81_025810). Alternatively: N-Acetylornithine + L-Glutamate <=> L-Ornithine + N-Acetyl-L-glutamate (R02282, EC 2.3.1.35). Catalysed by glutamate N-acetyltransferase / amino-acid N-acetyltransferase: argJ.

[Reaction sequence 15]
Step 1: Uracil <=> 5,6-Dihydrouracil. 5,6-Dihydrouracil + NAD+ <=> Uracil + NADH + H+ (R00977, EC 1.3.1.1). Catalysed by dihydropyrimidine dehydrogenase (NAD+) subunit PreT: FFM81_004715; dihydropyrimidine dehydrogenase (NAD+) subunit PreA: preA (FFM81_004710).
Step 2: 5,6-Dihydrouracil <=> 3-Ureidopropionate. 5,6-Dihydrouracil + H2O <=> 3-Ureidopropionate (R02269, EC 3.5.2.2). Catalysed by dihydropyrimidinase: hydA (FFM81_004645).
Step 3: 3-Ureidopropionate <=> beta-Alanine. 3-Ureidopropionate + H2O <=> beta-Alanine + CO2 + Ammonia (R00905, EC 3.5.1.6). Catalysed by beta-ureidopropionase / N-carbamoyl-L-amino-acid hydrolase: FFM81_004655, FFM81_016130, FFM81_019325.
Step 4: New starting compound: Thymine <=> (R)-5,6-Dihydrothymine. (R)-5,6-Dihydrothymine + NAD+ <=> Thymine + NADH + H+ (R11026, EC 1.3.1.1). Catalysed by dihydropyrimidine dehydrogenase (NAD+) subunit PreT: FFM81_004715; dihydropyrimidine dehydrogenase (NAD+) subunit PreA: preA.
Step 5: (R)-5,6-Dihydrothymine <=> (R)-3-Ureidoisobutyrate. (R)-5,6-Dihydrothymine + H2O <=> (R)-3-Ureidoisobutyrate (R03055, EC 3.5.2.2). Catalysed by dihydropyrimidinase: hydA.
Step 6: (R)-3-Ureidoisobutyrate <=> (R)-3-Amino-2-methylpropanoate. (R)-3-Ureidoisobutyrate + H2O <=> (R)-3-Amino-2-methylpropanoate + CO2 + Ammonia (R04666, EC 3.5.1.6). Catalysed by beta-ureidopropionase / N-carbamoyl-L-amino-acid hydrolase: FFM81_004655, FFM81_016130, FFM81_019325.

[Reaction sequence 16]
Step 1: Acetyl-CoA + Oxaloacetate <=> Citrate. Citrate + CoA <=> Acetyl-CoA + H2O + Oxaloacetate (R00351, EC 2.3.3.1). Catalysed by citrate synthase: FFM81_010440, FFM81_010445, gltA (FFM81_011385).
Step 2: Citrate <=> cis-Aconitate. Citrate <=> cis-Aconitate + H2O (R01325, EC 4.2.1.3). Catalysed by aconitate hydratase: acnA (FFM81_000950).
Step 3: cis-Aconitate <=> Isocitrate. Isocitrate <=> cis-Aconitate + H2O (R01900, EC 4.2.1.3). Catalysed by aconitate hydratase: acnA.
Step 4: Isocitrate <=> Glyoxylate. Isocitrate <=> Succinate + Glyoxylate (R00479, EC 4.1.3.1). Catalysed by isocitrate/methylisocitrate lyase: aceA (FFM81_017360).
Step 5: Acetyl-CoA + Glyoxylate <=> (S)-Malate. (S)-Malate + CoA <=> Acetyl-CoA + H2O + Glyoxylate (R00472, EC 2.3.3.9). Catalysed by malate synthase: FFM81_020865.
Step 6: (S)-Malate <=> Oxaloacetate. (S)-Malate + NAD+ <=> Oxaloacetate + NADH + H+ (R00342, EC 1.1.1.37). Catalysed by malate dehydrogenase: mdh (FFM81_001285).

[Reaction sequence 17]
Step 1: Glycerone phosphate <=> D-Glyceraldehyde 3-phosphate. D-Glyceraldehyde 3-phosphate <=> Glycerone phosphate (R01015, EC 5.3.1.1). Catalysed by triosephosphate isomerase (TIM): FFM81_010420.
Step 2: D-Glyceraldehyde 3-phosphate <=> 3-Phospho-D-glyceroyl phosphate. D-Glyceraldehyde 3-phosphate + Orthophosphate + NAD+ <=> 3-Phospho-D-glyceroyl phosphate + NADH + H+ (R01061, EC 1.2.1.12). Catalysed by glyceraldehyde 3-phosphate dehydrogenase (phosphorylating): gap (FFM81_003475).
Step 3: 3-Phospho-D-glyceroyl phosphate <=> 3-Phospho-D-glycerate. ATP + 3-Phospho-D-glycerate <=> ADP + 3-Phospho-D-glyceroyl phosphate (R01512, EC 2.7.2.3). Catalysed by phosphoglycerate kinase: FFM81_003455.
Step 4: 3-Phospho-D-glycerate <=> 2-Phospho-D-glycerate. 2-Phospho-D-glycerate <=> 3-Phospho-D-glycerate (R01518, EC 5.4.2.11). Catalysed by 2,3-bisphosphoglycerate-dependent phosphoglycerate mutase: FFM81_009550, FFM81_020240.
Step 5: 2-Phospho-D-glycerate <=> Phosphoenolpyruvate. 2-Phospho-D-glycerate <=> Phosphoenolpyruvate + H2O (R00658, EC 4.2.1.11). Catalysed by enolase 1/2/3: eno (FFM81_011360).
Step 6: Phosphoenolpyruvate <=> Pyruvate. ATP + Pyruvate <=> ADP + Phosphoenolpyruvate (R00200, EC 2.7.1.40). Catalysed by pyruvate kinase: pyk (FFM81_003275).

[Reaction sequence 18]
Step 1: L-Aspartate <=> 4-Phospho-L-aspartate. Reaction R00480 (FFM81_002125), as in step 1 of reaction sequence 8.
Step 2: 4-Phospho-L-aspartate <=> L-Aspartate 4-semialdehyde. Reaction R02291 (FFM81_000075), as in step 2 of reaction sequence 8.
Step 3: L-Aspartate 4-semialdehyde <=> L-Homoserine. L-Homoserine + NAD+ <=> L-Aspartate 4-semialdehyde + NADH + H+ (R01773, EC 1.1.1.3). Catalysed by homoserine dehydrogenase: FFM81_011640, FFM81_025755, FFM81_031335. Alternatively: L-Homoserine + NADP+ <=> L-Aspartate 4-semialdehyde + NADPH + H+ (R01775, EC 1.1.1.3). Catalysed by homoserine dehydrogenase: FFM81_011640, FFM81_025755, FFM81_031335.
Step 4: L-Homoserine <=> O-Phospho-L-homoserine. ATP + L-Homoserine <=> ADP + O-Phospho-L-homoserine (R01771, EC 2.7.1.39). Catalysed by homoserine kinase type II: FFM81_016210, FFM81_025775.
Step 5: O-Phospho-L-homoserine <=> L-Threonine. O-Phospho-L-homoserine + H2O <=> L-Threonine + Orthophosphate (R01466, EC 4.2.3.1). Catalysed by threonine synthase: FFM81_016100.

[Reaction sequence 19]
Step 1: D-Glucose 1-phosphate <=> ADP-glucose. ATP + D-Glucose 1-phosphate <=> Diphosphate + ADP-glucose (R00948, EC 2.7.7.27). Catalysed by glucose-1-phosphate adenylyltransferase: glgC (FFM81_003005).
Step 2: ADP-glucose <=> Amylose. ADP-glucose + Amylose <=> ADP + Amylose (R02421, EC 2.4.1.21). Catalysed by starch synthase: glgA (FFM81_003000).
Step 3: Amylose <=> Starch (R02110, EC 2.4.1.18). Catalysed by 1,4-alpha-glucan branching enzyme: glgB (FFM81_003010), glgB (FFM81_023910).
Step 4: Starch <=> Maltodextrin. Starch + n H2O <=> (n+1) Maltodextrin (R11261, EC 3.2.1.68). Catalysed by isoamylase: glgX (FFM81_028875).
Step 5: Maltodextrin <=> 1-alpha-D-[(1->4)-alpha-D-Glucosyl](n-1)-alpha-D-glucopyranoside (R01824, EC 5.4.99.15). Catalysed by (1->4)-alpha-D-glucan 1-alpha-D-glucosylmutase: treY (FFM81_030505).
Step 6: 1-alpha-D-[(1->4)-alpha-D-Glucosyl](n-1)-alpha-D-glucopyranoside <=> alpha,alpha-Trehalose. 1-alpha-D-[(1->4)-alpha-D-Glucosyl](n-1)-alpha-D-glucopyranoside + H2O <=> alpha,alpha-Trehalose + Maltodextrin (R11256, EC 3.2.1.141). Catalysed by maltooligosyltrehalose trehalohydrolase: treZ (FFM81_023840).

[Reaction sequence 20]
Step 1: UDP <=> dUDP. Reaction R02018 (nrdE, FFM81_012315, nrdF), as in step 7 of reaction sequence 9.
Step 2: dUDP <=> dUTP. Reaction R02331 (ndk), as in step 8 of reaction sequence 9.
Step 3: dUTP <=> dUMP. dUTP + H2O <=> dUMP + Diphosphate (R02100, EC 3.6.1.23). Catalysed by dUTP diphosphatase: dut (FFM81_019405).
Step 4: dUMP <=> dTMP. dUMP + 5,10-Methylenetetrahydrofolate <=> Dihydrofolate + dTMP (R02101, EC 2.1.1.45). Catalysed by thymidylate synthase: FFM81_007165.
Step 5: dTMP <=> dTDP. ATP + dTMP <=> ADP + dTDP (R02094, EC 2.7.4.9). Catalysed by dTMP kinase: FFM81_010565.
Step 6: dTDP <=> dTTP. ATP + dTDP <=> ADP + dTTP (R02093, EC 2.7.4.6). Catalysed by nucleoside-diphosphate kinase: ndk.

[Reaction sequence 21 (genes listed for only part of it)]
Step 1: AMP <=> IMP. Reaction R00181. No gene is listed for this step.
Step 2: IMP <=> Inosine. IMP + H2O <=> Inosine + Orthophosphate (R01126, EC 3.1.3.5). Catalysed by 5'/3'-nucleotidase: surE (FFM81_011910); 5'-nucleotidase / UDP-sugar diphosphatase: FFM81_003210.
Step 3: From the substrate of step 1: AMP <=> Adenosine. AMP + H2O <=> Adenosine + Orthophosphate (R00183, EC 3.1.3.5). Catalysed by 5'/3'-nucleotidase: surE; 5'-nucleotidase / UDP-sugar diphosphatase: FFM81_003210.
Step 4: Adenosine <=> Inosine. Adenosine + H2O <=> Inosine + Ammonia (R01560, EC 3.5.4.4). Catalysed by adenosine deaminase: FFM81_020100; purine-nucleoside/S-methyl-5'-thioadenosine phosphorylase / adenosine deaminase: pgeF (FFM81_006050).
Step 5: Inosine <=> Hypoxanthine. Inosine + Orthophosphate <=> Hypoxanthine + alpha-D-Ribose 1-phosphate (R01863, EC 2.4.2.1). Catalysed by purine-nucleoside phosphorylase: FFM81_020125; purine-nucleoside/S-methyl-5'-thioadenosine phosphorylase / adenosine deaminase: pgeF.
Step 6: Hypoxanthine <=> Xanthine. Hypoxanthine + NAD+ + H2O <=> Xanthine + NADH + H+ (R01768, EC 1.17.1.4). Catalysed by xanthine dehydrogenase small subunit: xdhA (FFM81_005540); xanthine dehydrogenase large subunit: xdhB (FFM81_005535).
Step 7: Xanthine <=> Urate. Xanthine + NAD+ + H2O <=> Urate + NADH + H+ (R02103, EC 1.17.1.4). Catalysed by xanthine dehydrogenase small subunit: xdhA; xanthine dehydrogenase large subunit: xdhB.

[Reaction sequence 22]
Step 1: IMP <=> Xanthosine 5'-phosphate. IMP + NAD+ + H2O <=> Xanthosine 5'-phosphate + NADH + H+ (R01130, EC 1.1.1.205). Catalysed by IMP dehydrogenase: guaB (FFM81_017050).
Step 2: Xanthosine 5'-phosphate <=> GMP. ATP + Xanthosine 5'-phosphate + Ammonia <=> AMP + Diphosphate + GMP (R01230, EC 6.3.5.2). Catalysed by GMP synthase (glutamine-hydrolysing): FFM81_001140, guaA (FFM81_019595), FFM81_019880. Alternatively: ATP + Xanthosine 5'-phosphate + L-Glutamine + H2O <=> AMP + Diphosphate + GMP + L-Glutamate (R01231, EC 6.3.5.2). Catalysed by GMP synthase (glutamine-hydrolysing): FFM81_001140, guaA, FFM81_019880.
Step 3: GMP <=> GDP. ATP + GMP <=> ADP + GDP (R00332, EC 2.7.4.8). Catalysed by guanylate kinase: gmk (FFM81_013830).
Step 4: GDP <=> GTP. ATP + GDP <=> ADP + GTP (R00330, EC 2.7.4.6). Catalysed by nucleoside-diphosphate kinase: ndk.

[Reaction sequence 23]
Step 1: UMP <=> UDP. ATP + UMP <=> ADP + UDP (R00158, EC 2.7.4.22). Catalysed by uridylate kinase: FFM81_011440.
Step 2: UDP <=> UTP. ATP + UDP <=> ADP + UTP (R00156, EC 2.7.4.6). Catalysed by nucleoside-diphosphate kinase: ndk.
Step 3: UTP <=> CTP. ATP + UTP + Ammonia <=> ADP + Orthophosphate + CTP (R00571, EC 6.3.4.2). Catalysed by CTP synthase: FFM81_010430. Alternatively: ATP + UTP + L-Glutamine + H2O <=> ADP + Orthophosphate + CTP + L-Glutamate (R00573, EC 6.3.4.2). Catalysed by CTP synthase: FFM81_010430.
Step 4: CTP <=> CDP. ATP + CDP <=> ADP + CTP (R00570, EC 2.7.4.6). Catalysed by nucleoside-diphosphate kinase: ndk.

[Reaction sequence 24]
Step 1: L-Tyrosine <=> 3-(4-Hydroxyphenyl)pyruvate. L-Tyrosine + 2-Oxoglutarate <=> 3-(4-Hydroxyphenyl)pyruvate + L-Glutamate (R00734, EC 2.6.1.1, 2.6.1.57, 2.6.1.9). Catalysed by aspartate aminotransferase: FFM81_006175, FFM81_022160; histidinol-phosphate aminotransferase: FFM81_000440, FFM81_001855, FFM81_014280; aromatic-amino-acid transaminase: FFM81_023900.
Step 2: 3-(4-Hydroxyphenyl)pyruvate <=> Homogentisate. 3-(4-Hydroxyphenyl)pyruvate + Oxygen <=> Homogentisate + CO2 (R02521, EC 1.13.11.27). Catalysed by 4-hydroxyphenylpyruvate dioxygenase: hppD (FFM81_012350).
Step 3: Homogentisate <=> 4-Maleylacetoacetate. Homogentisate + Oxygen <=> 4-Maleylacetoacetate (R02519, EC 1.13.11.5). Catalysed by homogentisate 1,2-dioxygenase: FFM81_012345, FFM81_027515.
Step 4: 4-Maleylacetoacetate <=> 4-Fumarylacetoacetate (R03181, EC 5.2.1.2). Catalysed by maleylacetoacetate isomerase: maiA (FFM81_012335), maiA (FFM81_027520).
Step 5: 4-Fumarylacetoacetate <=> Acetoacetate + Fumarate. Acetoacetate + Fumarate <=> 4-Fumarylacetoacetate + H2O (R01364, EC 3.7.1.2). Catalysed by fumarylacetoacetase: fahA (FFM81_027510); fumarylacetoacetate (FAA) hydrolase: FFM81_012340.

[Reaction sequence 25]
Step 1: L-Histidine <=> Urocanate. L-Histidine <=> Urocanate + Ammonia (R01168, EC 4.3.1.3). Catalysed by histidine ammonia-lyase: FFM81_019315, FFM81_023490, hutH (FFM81_030890), FFM81_030935.
Step 2: Urocanate <=> 4-Imidazolone-5-propanoate. 4-Imidazolone-5-propanoate <=> Urocanate + H2O (R02914, EC 4.2.1.49). Catalysed by urocanate hydratase: FFM81_019340, FFM81_030880.
Step 3: 4-Imidazolone-5-propanoate <=> N-Formimino-L-glutamate. 4-Imidazolone-5-propanoate + H2O <=> N-Formimino-L-glutamate (R02288, EC 3.5.2.7). Catalysed by imidazolonepropionase: FFM81_030895.
Step 4: N-Formimino-L-glutamate <=> N-Formyl-L-glutamate. N-Formimino-L-glutamate + H2O <=> N-Formyl-L-glutamate + Ammonia (R02286, EC 3.5.3.13). Catalysed by formimidoylglutamate deiminase: FFM81_030900.
Step 5: N-Formyl-L-glutamate <=> L-Glutamate. N-Formyl-L-glutamate + H2O <=> Formate + L-Glutamate (R00525, EC 3.5.1.68). Catalysed by N-formylglutamate deformylase: hutG (FFM81_030885).

[Reaction sequence 26]
Step 1: 2-Oxoglutarate + Enzyme N6-(lipoyl)lysine => [Dihydrolipoyllysine-residue succinyltransferase] S-succinyldihydrolipoyllysine. 2-Oxoglutarate + Thiamin diphosphate <=> 3-Carboxy-1-hydroxypropyl-ThPP + CO2 (R00621, EC 1.2.4.2). Catalysed by 2-oxoglutarate dehydrogenase E1 component: FFM81_001305. Then: 3-Carboxy-1-hydroxypropyl-ThPP + Enzyme N6-(lipoyl)lysine <=> [Dihydrolipoyllysine-residue succinyltransferase] S-succinyldihydrolipoyllysine + Thiamin diphosphate (R03316, EC 1.2.4.2). Catalysed by 2-oxoglutarate dehydrogenase E1 component: FFM81_001305. Alternatively: 2-Oxoglutarate + Enzyme N6-(lipoyl)lysine <=> [Dihydrolipoyllysine-residue succinyltransferase] S-succinyldihydrolipoyllysine + CO2 (R01700, EC 1.2.4.2). Catalysed by 2-oxoglutarate dehydrogenase E1 component: FFM81_001305.
Step 2: [Dihydrolipoyllysine-residue succinyltransferase] S-succinyldihydrolipoyllysine => Succinyl-CoA + Enzyme N6-(dihydrolipoyl)lysine. Succinyl-CoA + Enzyme N6-(dihydrolipoyl)lysine <=> CoA + [Dihydrolipoyllysine-residue succinyltransferase] S-succinyldihydrolipoyllysine (R02570, EC 2.3.1.61). Catalysed by 2-oxoglutarate dehydrogenase E2 component (dihydrolipoamide succinyltransferase): odhB (FFM81_001315).
Step 3: Enzyme N6-(dihydrolipoyl)lysine <=> Enzyme N6-(lipoyl)lysine. Enzyme N6-(dihydrolipoyl)lysine + NAD+ <=> Enzyme N6-(lipoyl)lysine + NADH + H+ (R07618, EC 1.8.1.4). Catalysed by dihydrolipoyl dehydrogenase: FFM81_001340, lpdA (FFM81_011325), lpdA (FFM81_022650).
Step 4: Succinyl-CoA <=> Succinate. ATP + Succinate + CoA <=> ADP + Orthophosphate + Succinyl-CoA (R00405, EC 6.2.1.5). Catalysed by succinyl-CoA synthetase alpha subunit: sucD (FFM81_001300); succinyl-CoA synthetase beta subunit: sucC (FFM81_001290).
Step 5: Succinate <=> Fumarate. Quinone + Succinate <=> Hydroquinone + Fumarate (R02164, EC 1.3.5.1). Catalysed by succinate dehydrogenase flavoprotein subunit: FFM81_001265; succinate dehydrogenase iron-sulfur subunit: FFM81_001270; succinate dehydrogenase cytochrome b subunit: sdhC (FFM81_001255); succinate dehydrogenase membrane anchor subunit: sdhD (FFM81_001260).
Step 6: Fumarate <=> (S)-Malate. (S)-Malate <=> Fumarate + H2O (R01082, EC 4.2.1.2). Catalysed by fumarate hydratase, class I: FFM81_009385; fumarate hydratase, class II: fumC (FFM81_009395).
Step 7: (S)-Malate <=> Oxaloacetate. Reaction R00342 (mdh), as in step 6 of reaction sequence 16.

[Reaction sequence 27]
Step 1: L-Aspartate <=> Iminoaspartate. L-Aspartate + Oxygen <=> Iminoaspartate + Hydrogen peroxide (R00481, EC 1.4.3.16). Catalysed by L-aspartate oxidase: FFM81_030370.
Step 2: Iminoaspartate <=> Quinolinate. Quinolinate + 2 H2O + Orthophosphate <=> Iminoaspartate + Glycerone phosphate (R04292, EC 2.5.1.72). Catalysed by quinolinate synthase: nadA (FFM81_030375).
Step 3: Quinolinate <=> Nicotinate D-ribonucleotide. Nicotinate D-ribonucleotide + Diphosphate + CO2 <=> Quinolinate + 5-Phospho-alpha-D-ribose 1-diphosphate (R03348, EC 2.4.2.19). Catalysed by nicotinate-nucleotide pyrophosphorylase (carboxylating): FFM81_030365.
Step 4: Nicotinate D-ribonucleotide <=> Deamino-NAD+. ATP + Nicotinate D-ribonucleotide <=> Diphosphate + Deamino-NAD+ (R03005, EC 2.7.7.18). Catalysed by nicotinate-nucleotide adenylyltransferase: FFM81_000225.
Step 5: Deamino-NAD+ <=> NAD+. ATP + Deamino-NAD+ + Ammonia <=> AMP + Diphosphate + NAD+ (R00189, EC 6.3.1.5). Catalysed by NAD+ synthase: FFM81_009465, nadE (FFM81_015025).

[Reaction sequence 28]
Step 1: Pantothenate <=> D-4'-Phosphopantothenate. ATP + Pantothenate <=> ADP + D-4'-Phosphopantothenate (R03018, EC 2.7.1.33). Catalysed by type I pantothenate kinase: FFM81_020930.
Step 2: D-4'-Phosphopantothenate <=> (R)-4'-Phosphopantothenoyl-L-cysteine. CTP + D-4'-Phosphopantothenate + L-Cysteine <=> CMP + Diphosphate + (R)-4'-Phosphopantothenoyl-L-cysteine (R04231, EC 6.3.2.5). Catalysed by phosphopantothenoylcysteine decarboxylase / phosphopantothenate---cysteine ligase: coaBC (FFM81_019360).
Step 3: (R)-4'-Phosphopantothenoyl-L-cysteine <=> Pantetheine 4'-phosphate. (R)-4'-Phosphopantothenoyl-L-cysteine <=> Pantetheine 4'-phosphate + CO2 (R03269, EC 4.1.1.36). Catalysed by phosphopantothenoylcysteine decarboxylase / phosphopantothenate---cysteine ligase: coaBC.

The pathway described above: Metabolic pathways - Rhizobium hidalgonense
KEGG pathway rhid01100
